One subsystem of AGORA2 Escherichia coli DEC6E, a genome-scale metabolic model of Escherichia coli DEC6E, version 2.01: 15 reactions and 25 genes.

1. Erythrose 4-phosphate dehydrogenase, EC 1.2.1.72
   D-Erythrose 4-phosphate + Water + Nicotinamide adenine dinucleotide ⇌ 4-Phospho-D-erythronate + 2 proton + Nicotinamide adenine dinucleotide - reduced  (cytosol)
   Genes: (BB92_RS13565 or BB92_RS15825 or BB92_RS15820 or BB92_RS15830) or (WP_000218480.1 or BB92_RS08050)
   MetaNetX MNXR1822

2. Erythronate 4-phosphate (4per) dehydrogenase, EC 1.1.1.290
   4-Phospho-D-erythronate + Nicotinamide adenine dinucleotide ⇌ proton + Nicotinamide adenine dinucleotide - reduced + 2-Oxo-3-hydroxy-4-phosphobutanoate  (cytosol)
   Genes: 868164.3.2759_3.peg
   MetaNetX MNXR4160

3. O-Phospho-4-hydroxy-L-threonine:2-oxoglutarate aminotransferase, EC 2.6.1.52
   L-glutamate + 2-Oxo-3-hydroxy-4-phosphobutanoate ⇌ 2-Oxoglutarate + O-Phospho-4-hydroxy-L-threonine  (cytosol)
   Genes: 868164.3.902.peg
   MetaNetX MNXR32039

4. 4-Hydroxy-L-threonine synthase, EC 4.2.3.1
   Water + O-Phospho-4-hydroxy-L-threonine → 4-Hydroxy-L-threonine + hydrogenphosphate  (cytosol)
   Genes: WP_000781063.1 or BB92_RS00380
   MetaNetX MNXR239

5. NAD-dependent threonine 4-phosphate dehydrogenase, EC 1.1.1.262
   Nicotinamide adenine dinucleotide + O-Phospho-4-hydroxy-L-threonine ⇌ 2-Amino-3-oxo-4-phosphonooxybutyrate + proton + Nicotinamide adenine dinucleotide - reduced  (cytosol)
   Genes: 868164.3.3_6.peg
   MetaNetX MNXR85368

6. 4-hydroxythreonine-4-phosphate dehydrogenase, EC 1.1.1.262
   2-Amino-3-oxo-4-phosphonooxybutyrate + proton → 3-Amino-2-oxopropyl phosphate + Carbon dioxide  (cytosol)
   Genes: BB92_RS22760 or WP_000241277.1
   MetaNetX MNXR85587

7. pyridoxine 5-phosphate synthase, EC 2.6.99.2
   3-Amino-2-oxopropyl phosphate + 1-deoxy-D-xylulose 5-phosphate → 2 Water + proton + Pyridoxine 5-phosphate + hydrogenphosphate  (cytosol)
   Genes: 868164.3.2998.peg
   MetaNetX MNXR8716

8. Pyridoxine 5-Phosphate Oxidase, EC 1.4.3.5
   O2 + Pyridoxine 5-phosphate → Hydrogen peroxide + Pyridoxal 5-phosphate  (cytosol)
   Genes: 868164.3.1974.peg
   MetaNetX MNXR4138

9. Pyridoxal 5-Phosphate Phosphatase, EC 3.1.3.74
   Water + Pyridoxal 5-phosphate → hydrogenphosphate + Pyridoxal  (cytosol)
   Genes: 868164.3.691_16.peg
   Rhea 20536; KEGG R00173; MetaNetX MNXR103368

10. Pyridoxal Kinase, EC 2.7.1.35
   ATP + Pyridoxal → ADP + proton + Pyridoxal 5-phosphate  (cytosol)
   Genes: 868164.3.1972_11.peg or 868164.3.2849_11.peg
   Rhea 10227; KEGG R00174; MetaNetX MNXR103361

11. pyridoxine 5-phosphate oxidase (anaerboic, EC 1.4.3.5
   Nicotinamide adenine dinucleotide + Pyridoxine 5-phosphate → proton + Nicotinamide adenine dinucleotide - reduced + Pyridoxal 5-phosphate  (cytosol)

12. 4-(phosphonooxy)threonine:NAD oxidoreductase
   Nicotinamide adenine dinucleotide + O-Phospho-4-hydroxy-L-threonine ⇌ 3-Amino-2-oxopropyl phosphate + Carbon dioxide + Nicotinamide adenine dinucleotide - reduced  (cytosol)
   Genes: WP_000241277.1 or BB92_RS22760

13. Pyridoxamine Kinase, EC 2.7.1.35
   ATP + Pyridoxamine → ADP + proton + Pyridoxamine 5-phosphate  (cytosol)
   Genes: (BB92_RS14270 or BB92_RS10270 or WP_000789751.1) or (WP_000241648.1 or BB92_RS00385)
   Rhea 25107; KEGG R02493; MetaNetX MNXR103357

14. Pyridoxamine 5-Phosphate Oxidase, EC 1.4.3.5
   Water + O2 + Pyridoxamine 5-phosphate → Hydrogen peroxide + Ammonium + Pyridoxal 5-phosphate  (cytosol)
   Genes: BB92_RS14260 or WP_000634187.1
   MetaNetX MNXR84084

15. Pyridoxine Kinase, EC 2.7.1.35
   ATP + Pyridoxine → ADP + proton + Pyridoxine 5-phosphate  (cytosol)
   Genes: (BB92_RS14270 or WP_000789751.1 or BB92_RS10270) or (WP_000241648.1 or BB92_RS00385)
   Rhea 25111; KEGG R01909; MetaNetX MNXR103362

Subsystem: Vitamin B6 metabolism